m9-EX_fru_e:10.0-deletion_crpContext_Model (extrevaro/e-merlin): Oxidative Phosphorylation
Organism: Escherichia coli str. K-12 substr. MG1655
39 reactions and 91 genes.
The model file names no subsystems; reactions are grouped by the subsystem or pathway that their identifiers have in BiGG, VMH, KEGG or MetaCyc, so a group may be only a fragment of its pathway.

- ADP C10H12N5O10P2 [cytosol] + 4 H+ [periplasm] + Phosphate [cytosol] ⇌ ATP C10H12N5O13P3 [cytosol] + H2O [cytosol] + 3 H+ [cytosol]. ATP synthase (four protons for one ATP) (periplasm) (EC 3.6.3.14), encoded by (atpC [b3731] and atpD [b3732] and atpG [b3733] and atpA [b3734] and atpH [b3735] and atpF [b3736] and atpE [b3737] and atpB [b3738]) or (atpC [b3731] and atpD [b3732] and atpG [b3733] and atpA [b3734] and atpH [b3735] and atpF [b3736] and atpE [b3737] and atpB [b3738] and atpI [b3739]).
- Gamma-butyrobetainyl-CoA + L-Carnitine ⇌ L-Carnitinyl-CoA + Gamma-butyrobetaine in the cytosol. Gamma-butyrobetainyl-CoA: carnitine CoA transferase (EC 2.8.3.21), encoded by caiB [b0038].
- L-Carnitinyl-CoA ⇌ D-carnitinyl-CoA in the cytosol. Carnitine-CoA racemase (EC 5.1.1), encoded by caiD [b0036].
- L-Carnitine + Crotonobetainyl-CoA ⇌ L-Carnitinyl-CoA + Crotonobetaine in the cytosol. Crotonobetainyl-CoA: carnitine CoA transferase (EC 2.8.3.21), encoded by caiB [b0038].
- L-Carnitinyl-CoA ⇌ Crotonobetainyl-CoA + H2O in the cytosol. Carnityl-CoA dehydratse (EC 4.2.1.149), encoded by caiD [b0036].
- 2 H+ [cytosol] + 0.5 O2 [cytosol] + Ubiquinol-8 [cytosol] → H2O [cytosol] + 2 H+ [periplasm] + Ubiquinone-8 [cytosol]. Cytochrome oxidase bd (ubiquinol-8: 2 protons) (periplasm), encoded by (cydA [b0733] and cydB [b0734]) or (appC [b0978] and appB [b0979]).
- 4 H+ [cytosol] + 0.5 O2 [cytosol] + Ubiquinol-8 [cytosol] → H2O [cytosol] + 4 H+ [periplasm] + Ubiquinone-8 [cytosol]. Cytochrome oxidase bo3 (ubiquinol-8: 4 protons) (periplasm), encoded by cyoD [b0429] and cyoC [b0430] and cyoB [b0431] and cyoA [b0432].
- Formate [periplasm] + 2 H+ [cytosol] + Ubiquinone-8 [cytosol] → CO2 [periplasm] + H+ [periplasm] + Ubiquinol-8 [cytosol]. Formate dehydrogenase (quinone-8) (periplasm), encoded by (fdnG [b1474] and fdnH [b1475] and fdnI [b1476]) or (fdoI [b3892] and fdoH [b3893] and fdoG [b3894]).
- Glycerol 3-phosphate + Ubiquinone-8 → Dihydroxyacetone phosphate + Ubiquinol-8 in the cytosol. Glycerol-3-phosphate dehydrogenase (ubiquinone-8), encoded by glpD [b3426] or (glpA [b2241] and glpB [b2242] and glpC [b2243]).
- D-Glucose [periplasm] + H2O [periplasm] + Ubiquinone-8 [cytosol] → D-Gluconate [periplasm] + H+ [periplasm] + Ubiquinol-8 [cytosol]. Glucose dehydrogenase (ubiquinone-8 as acceptor) (periplasm), encoded by gcd [b0124] or yliI [b0837].
- Hydrogen [cytosol] + 2 H+ [cytosol] + Ubiquinone-8 [cytosol] → 2 H+ [periplasm] + Ubiquinol-8 [cytosol]. Hydrogenase (ubiquinone-8: 2 protons) (periplasm), encoded by (hyaA [b0972] and hyaB [b0973] and hyaC [b0974]) or (hybC [b2994] and hybB [b2995] and hybA [b2996] and hybO [b2997]) or (hycG [b2719] and hycF [b2720] and hycE [b2721] and hycD [b2722] and hycC [b2723] and hycB [b2724]).
- L-Lactate + Ubiquinone-8 → Pyruvate + Ubiquinol-8 in the cytosol. L-Lactate dehydrogenase (ubiquinone) (EC 1.1.2.3), encoded by lldD [b3605] or (ykgE [b0306] and ykgF [b0307] and ykgG [b0308]).
- H2O + Pyruvate + Ubiquinone-8 → Acetate + CO2 + Ubiquinol-8 in the cytosol. Pyruvate oxidase, encoded by poxB [b0871].
- D-Lactate + Ubiquinone-8 → Pyruvate + Ubiquinol-8 in the cytosol. D-lactate dehydrogenase, encoded by dld [b2133].
- 4 H+ [cytosol] + NADH [cytosol] + Ubiquinone-8 [cytosol] → 3 H+ [periplasm] + NAD+ [cytosol] + Ubiquinol-8 [cytosol]. NADH dehydrogenase (ubiquinone-8 & 3 protons) (periplasm) (EC 1.6.5.3), encoded by nuoN [b2276] and nuoM [b2277] and nuoL [b2278] and nuoK [b2279] and nuoJ [b2280] and nuoI [b2281] and nuoH [b2282] and nuoG [b2283] and nuoF [b2284] and nuoE [b2285] and nuoC [b2286] and nuoB [b2287] and nuoA [b2288].
- H+ + NADH + Ubiquinone-8 → NAD+ + Ubiquinol-8 in the cytosol. NADH dehydrogenase (ubiquinone-8 ), encoded by ndh [b1109].
- H+ + NADPH + Ubiquinone-8 → NADP+ + Ubiquinol-8 in the cytosol. NADPH Quinone Reductase (Ubiquinone-8), encoded by mdaB [b3028].
- 2 H+ [cytosol] + Nitrate [cytosol] + Ubiquinol-8 [cytosol] → H2O [cytosol] + 2 H+ [periplasm] + Nitrite [cytosol] + Ubiquinone-8 [cytosol]. Nitrate reductase (Ubiquinol-8) (periplasm), encoded by (narG [b1224] and narH [b1225] and narJ [b1226] and narI [b1227]) or (narV [b1465] and narW [b1466] and narY [b1467] and narZ [b1468]).
- 5 H+ + 3 NADH + Nitrite → 2 H2O + 3 NAD+ + Ammonium in the cytosol. Nitrite Reductase (NADH) (EC 1.7.1.15, 1.7.1.4), encoded by nirB [b3365] and nirD [b3366].
- ATP C10H12N5O13P3 + Diphosphate ⇌ ADP C10H12N5O10P2 + Inorganic triphosphate in the cytosol. Polyphosphate kinase, encoded by ppk [b2501].
- ATP C10H12N5O13P3 + Phosphate ⇌ ADP C10H12N5O10P2 + Diphosphate in the cytosol. Polyphosphate kinase, encoded by ppk [b2501].
- 2 O2 + Ubiquinol-8 → 2 H+ + 2 Superoxide anion + Ubiquinone-8 in the cytosol. Quinol monooxygenase (Ubiquinol-8), encoded by ygiN [b3029].
- Ubiquinone-8 + Succinate → Fumarate + Ubiquinol-8 in the cytosol. Succinate dehydrogenase (irreversible), encoded by sdhC [b0721] and sdhD [b0722] and sdhA [b0723] and sdhB [b0724].
- H+ + NADPH + Oxidized thioredoxin → NADP+ + Reduced thioredoxin in the cytosol. Thioredoxin reductase (NADPH) (EC 1.6.4.5, 1.8.1.9), encoded by (trxB [b0888] and trxC [b2582]) or (trxB [b0888] and trxA [b3781]).
- 2 H+ [cytosol] + Menaquinol 8 [cytosol] + 0.5 O2 [cytosol] → H2O [cytosol] + 2 H+ [periplasm] + Menaquinone 8 [cytosol]. Cytochrome oxidase bd (menaquinol-8: 2 protons) (periplasm), encoded by appC [b0978] and appB [b0979].
- Formate [periplasm] + 2 H+ [cytosol] + Menaquinone 8 [cytosol] → CO2 [periplasm] + H+ [periplasm] + Menaquinol 8 [cytosol]. Formate Dehydrogenase (menaquinone-8) (periplasm), encoded by (fdnG [b1474] and fdnH [b1475] and fdnI [b1476]) or (fdoI [b3892] and fdoH [b3893] and fdoG [b3894]).
- Dimethyl sulfoxide + Menaquinol 8 → Dimethyl sulfide + H2O + Menaquinone 8 in the cytosol. Dimethyl sulfoxide reductase (Menaquinol 8), encoded by (dmsA [b0894] and dmsB [b0895] and dmsC [b0896]) or (ynfE [b1587] and ynfF [b1588] and ynfG [b1589] and ynfH [b1590]).
- Hydrogen [cytosol] + 2 H+ [cytosol] + Menaquinone 8 [cytosol] → 2 H+ [periplasm] + Menaquinol 8 [cytosol]. Hydrogenase (menaquinone8: 2 protons) (periplasm), encoded by (hyaA [b0972] and hyaB [b0973] and hyaC [b0974]) or (hybC [b2994] and hybB [b2995] and hybA [b2996] and hybO [b2997]).
- 2 H+ [cytosol] + Menaquinol 8 [cytosol] + Nitrate [cytosol] → H2O [cytosol] + 2 H+ [periplasm] + Menaquinone 8 [cytosol] + Nitrite [cytosol]. Nitrate reductase (Menaquinol-8) (periplasm), encoded by (narG [b1224] and narH [b1225] and narJ [b1226] and narI [b1227]) or (narV [b1465] and narW [b1466] and narY [b1467] and narZ [b1468]).
- L-Lactate + Menaquinone 8 → Menaquinol 8 + Pyruvate in the cytosol. L-Lactate dehydrogenase (menaquinone) (EC 1.1.2.3), encoded by lldD [b3605] or (ykgE [b0306] and ykgF [b0307] and ykgG [b0308]).
- Menaquinol 8 + 2 O2 → 2 H+ + Menaquinone 8 + 2 Superoxide anion in the cytosol. Quinol monooxygenase (menaquinol 8), encoded by ygiN [b3029].
- H+ + Menaquinone 8 + NADH → Menaquinol 8 + NAD+ in the cytosol. NADH dehydrogenase (menaquinone-8 & 0 protons), encoded by ndh [b1109].
- H+ + Menaquinol 8 + Trimethylamine N-oxide → H2O + Menaquinone 8 + Trimethylamine in the cytosol. Trimethylamine N-oxide reductase (menaquinol 8), encoded by (dmsA [b0894] and dmsB [b0895] and dmsC [b0896]) or (ynfE [b1587] and ynfF [b1588] and ynfG [b1589] and ynfH [b1590]).
- H+ + Menaquinone 8 + NADPH → Menaquinol 8 + NADP+ in the cytosol. NADPH Quinone Reductase (Menaquinone-8), encoded by mdaB [b3028].
- 2-Demethylmenaquinol 8 + Dimethyl sulfoxide → 2-Demethylmenaquinone 8 + Dimethyl sulfide + H2O in the cytosol. Dimethyl sulfoxide reductase (Demethylmenaquinol 8), encoded by dmsA [b0894] and dmsB [b0895] and dmsC [b0896].
- 2-Demethylmenaquinone 8 [cytosol] + Hydrogen [cytosol] + 2 H+ [cytosol] → 2-Demethylmenaquinol 8 [cytosol] + 2 H+ [periplasm]. Hydrogenase (Demethylmenaquinone-8: 2 protons) (periplasm) (EC 1.18.99.1), encoded by (hyaA [b0972] and hyaB [b0973] and hyaC [b0974]) or (hybC [b2994] and hybB [b2995] and hybA [b2996] and hybO [b2997]).
- 2-Demethylmenaquinol 8 + H+ + Trimethylamine N-oxide → 2-Demethylmenaquinone 8 + H2O + Trimethylamine in the cytosol. Trimethylamine N-oxide reductase (demethylmenaquinol 8), encoded by dmsA [b0894] and dmsB [b0895] and dmsC [b0896].
- 2-Demethylmenaquinone 8 + H+ + NADH → 2-Demethylmenaquinol 8 + NAD+ in the cytosol. NADH dehydrogenase (demethylmenaquinone-8 & 0 protons), encoded by ndh [b1109].
- 2-Demethylmenaquinone 8 + H+ + NADPH → 2-Demethylmenaquinol 8 + NADP+ in the cytosol. NADPH Quinone Reductase (2-Demethylmenaquinone-8), encoded by mdaB [b3028].

Genes: atpC, atpD, atpG, atpA, atpH, atpF, atpE, atpB, atpI, caiB, caiD, appC, appB, cydA, cydB, cyoD, cyoC, cyoB, cyoA, dmsA, dmsB, dmsC, ynfE, ynfF, ynfG, ynfH, fdnG, fdnH, fdnI, fdoI, fdoH, fdoG, glpD, glpA, glpB, glpC, gcd, yliI, hyaA, hyaB, hyaC, hybC, hybB, hybA, hybO, hycG, hycF, hycE, hycD, hycC, hycB, lldD, ykgE, ykgF, ykgG, dld, ndh, nuoN, nuoM, nuoL, nuoK, nuoJ, nuoI, nuoH, nuoG, nuoF, nuoE, nuoC, nuoB, nuoA, mdaB, narG, narH, narJ, narI, narV, narW, narY, narZ, nirB, nirD, poxB, ppk, ygiN, sdhC, sdhD, sdhA, sdhB, trxB, trxC, trxA